One subsystem of Path2Models BMID000000141839, a genome-scale metabolic model of Escherichia coli O6:K15:H31 (strain 536 / UPEC): 33 reactions and 21 genes.
The model assigns no subsystems; reactions are grouped by the KEGG pathway of their KEGG reaction, so a group may be only a fragment of its pathway. Arrows are two-way because the pipeline did not curate directions.

reaction | equation | compartment | EC | gene rule | PMID
Palmitoyl-CoA:oxygen 2-oxidoreductase | H(+) + palmitoyl-CoA + FAD <=> H(+) + FADH2 + (E)-hexadec-2-enoyl-CoA | intracellular | 1.3.3.6, 1.3.8.7, 1.3.8.8, 1.3.8.9, 1.3.99.-, 1.3.99.13, 1.3.99.3 | ECP_0251 | -
(S)-3-Hydroxyhexadecanoyl-CoA hydro-lyase | H2O + (E)-hexadec-2-enoyl-CoA <=> (S)-3-hydroxypalmitoyl-CoA | intracellular | 4.2.1.17, 4.2.1.74 | ECP_2379 or ECP_4059 | -
(S)-3-Hydroxyhexadecanoyl-CoA:NAD+ oxidoreductase | H(+) + NADH(2-) + 3-oxopalmitoyl-CoA(4-) <=> NAD(+) + (S)-3-hydroxypalmitoyl-CoA | intracellular | 1.1.1.211, 1.1.1.35 | ECP_2379 or ECP_4059 | -
(S)-3-Hydroxybutanoyl-CoA:NAD+ oxidoreductase | H(+) + NADH(2-) + acetoacetyl-CoA(4-) <=> (S)-3-hydroxybutanoyl-CoA(4-) + NAD(+) | intracellular | 1.1.1.157, 1.1.1.211, 1.1.1.35 | ECP_2379 or ECP_4059 or ECP_1977 | -
(S)-3-Hydroxybutanoyl-CoA hydro-lyase | H2O + crotonoyl-CoA(4-) <=> (S)-3-hydroxybutanoyl-CoA(4-) | intracellular | 4.2.1.-, 4.2.1.116, 4.2.1.17, 4.2.1.55 | ECP_2379 or ECP_4059 or ECP_4456 | -
(S)-3-Hydroxybutanoyl-CoA 3-epimerase | (R)-3-hydroxybutanoyl-CoA(4-) <=> (S)-3-hydroxybutanoyl-CoA(4-) | intracellular | 5.1.2.3 | ECP_2379 or ECP_4059 | -
(S)-hydroxyhexanoyl-CoA:NAD+ oxidoreductase | H(+) + NADH(2-) + 3-oxohexanoyl-CoA <=> (S)-3-hydroxyhexanoyl-CoA + NAD(+) | intracellular | 1.1.1.211, 1.1.1.35 | ECP_2379 or ECP_4059 | -
(S)-Hydroxyhexanoyl-CoA hydro-lyase | H2O + trans-hex-2-enoyl-CoA <=> (S)-3-hydroxyhexanoyl-CoA | intracellular | 4.2.1.-, 4.2.1.17, 4.2.1.74 | ECP_2379 or ECP_4059 | -
(S)-hydroxyoctanoyl-CoA:NAD+ oxidoreductase | H(+) + NADH(2-) + 3-oxooctanoyl-CoA <=> (S)-3-hydroxyoctanoyl-CoA + NAD(+) | intracellular | 1.1.1.211, 1.1.1.35 | ECP_2379 or ECP_4059 | -
(S)-Hydroxyoctanoyl-CoA hydro-lyase | H2O + trans-oct-2-enoyl-CoA <=> (S)-3-hydroxyoctanoyl-CoA | intracellular | 4.2.1.17, 4.2.1.74 | ECP_2379 or ECP_4059 | -
(S)-hydroxydecanoyl-CoA:NAD+ oxidoreductase | H(+) + NADH(2-) + 3-oxodecanoyl-CoA <=> (S)-3-hydroxydecanoyl-CoA + NAD(+) | intracellular | 1.1.1.211, 1.1.1.35 | ECP_2379 or ECP_4059 | -
(S)-Hydroxydecanoyl-CoA hydro-lyase | H2O + trans-dec-2-enoyl-CoA <=> (S)-3-hydroxydecanoyl-CoA | intracellular | 4.2.1.17, 4.2.1.74 | ECP_2379 or ECP_4059 | -
(S)-3-hydroxydodecanoyl-CoA:NAD+ oxidoreductase | H(+) + NADH(2-) + 3-oxolauroyl-CoA <=> (S)-3-hydroxylauroyl-CoA + NAD(+) | intracellular | 1.1.1.211, 1.1.1.35 | ECP_2379 or ECP_4059 | -
(S)-3-Hydroxydodecanoyl-CoA hydro-lyase | H2O + trans-dodec-2-enoyl-CoA(4-) <=> (S)-3-hydroxylauroyl-CoA | intracellular | 4.2.1.17, 4.2.1.74 | ECP_2379 or ECP_4059 | -
primary_alcohol:NAD+ oxidoreductase | H(+) + NADH(2-) + aldehyde <=> NAD(+) + a primary alcohol | intracellular | 1.1.1.1, 1.1.1.71 | ECP_0421 or ECP_1287 or ECP_1480 or ECP_3691 or MetaCyc_GIY5_3116_MONOMER or MetaCyc_GIY5_3720_MONOMER or MetaCyc_GIY5_700_MONOMER or MetaCyc_GIY5_1296_MONOMER or MetaCyc_GIY5_1487_MONOMER | -
(S)-3-Hydroxytetradecanoyl-CoA:NAD+ oxidoreductase | H(+) + NADH(2-) + 3-oxotetradecanoyl-CoA <=> (S)-3-hydroxytetradecanoyl-CoA + NAD(+) | intracellular | 1.1.1.211, 1.1.1.35 | ECP_2379 or ECP_4059 | -
(S)-3-Hydroxytetradecanoyl-CoA hydro-lyase | H2O + trans-tetradec-2-enoyl-CoA <=> (S)-3-hydroxytetradecanoyl-CoA | intracellular | 4.2.1.17, 4.2.1.74 | ECP_2379 or ECP_4059 | -
Decanoyl-CoA:(acceptor) 2,3-oxidoreductase | H(+) + FADH2 + trans-dec-2-enoyl-CoA <=> H(+) + decanoyl-CoA + FAD | intracellular | 1.3.3.6, 1.3.8.7, 1.3.8.8, 1.3.99.-, 1.3.99.13, 1.3.99.3 | ECP_0251 | -
Decanoyl-CoA:acetyl-CoA C-acyltransferase | CoA + 3-oxolauroyl-CoA <=> acetyl-CoA(4-) + decanoyl-CoA | intracellular | 2.3.1.155, 2.3.1.16, 2.3.1.9 | ECP_2380 or ECP_4058 | -
butanoyl-CoA:acetyl-CoA C-butanoyltransferase | CoA + 3-oxohexanoyl-CoA <=> acetyl-CoA(4-) + butanoyl-CoA | intracellular | 2.3.1.155, 2.3.1.16, 2.3.1.9 | ECP_2268 or ECP_2857 or ECP_2380 or ECP_4058 | -
Hexanoyl-CoA:acetyl-CoA C-acyltransferase | CoA + 3-oxooctanoyl-CoA <=> acetyl-CoA(4-) + hexanoyl-CoA | intracellular | 2.3.1.155, 2.3.1.16, 2.3.1.9 | ECP_2380 or ECP_4058 | -
Octanoyl-CoA:acetyl-CoA C-acyltransferase | CoA + 3-oxodecanoyl-CoA <=> acetyl-CoA(4-) + octanoyl-CoA(4-) | intracellular | 2.3.1.155, 2.3.1.16, 2.3.1.9 | ECP_2380 or ECP_4058 | -
Lauroyl-CoA:acetyl-CoA C-acyltransferase | CoA + 3-oxotetradecanoyl-CoA <=> acetyl-CoA(4-) + lauroyl-CoA(4-) | intracellular | 2.3.1.155, 2.3.1.16, 2.3.1.9 | ECP_2380 or ECP_4058 | -
myristoyl-CoA:acetylCoA C-myristoyltransferase | CoA + 3-oxopalmitoyl-CoA(4-) <=> acetyl-CoA(4-) + myristoyl-CoA(4-) | intracellular | 2.3.1.155, 2.3.1.16, 2.3.1.9 | ECP_2380 or ECP_4058 | -
Acetyl-CoA:acetyl-CoA C-acetyltransferase | CoA + acetoacetyl-CoA(4-) <=> 2 acetyl-CoA(4-) | intracellular | 2.3.1.16, 2.3.1.9 | ECP_2268 or ECP_2857 | -
Tetradecanoyl-CoA:(acceptor) 2,3-oxidoreductase | H(+) + myristoyl-CoA(4-) + FAD <=> H(+) + FADH2 + trans-tetradec-2-enoyl-CoA | intracellular | 1.3.3.6, 1.3.8.7, 1.3.8.8, 1.3.8.9, 1.3.99.-, 1.3.99.13, 1.3.99.3 | ECP_0251 | -
Lauroyl-CoA:(acceptor) 2,3-oxidoreductase | H(+) + lauroyl-CoA(4-) + FAD <=> H(+) + FADH2 + trans-dodec-2-enoyl-CoA(4-) | intracellular | 1.3.3.6, 1.3.8.7, 1.3.8.8, 1.3.99.-, 1.3.99.13, 1.3.99.3 | ECP_0251 | -
Octanoyl-CoA:oxygen 2-oxidoreductase | H(+) + octanoyl-CoA(4-) + FAD <=> H(+) + FADH2 + trans-oct-2-enoyl-CoA | intracellular | 1.3.3.6, 1.3.8.7, 1.3.8.8, 1.3.99.-, 1.3.99.13, 1.3.99.3 | ECP_0251 | -
Hexanoyl-CoA:(acceptor) 2,3-oxidoreductase | H(+) + FADH2 + trans-hex-2-enoyl-CoA <=> H(+) + hexanoyl-CoA + FAD | intracellular | 1.3.3.6, 1.3.8.1, 1.3.8.7, 1.3.8.8, 1.3.99.-, 1.3.99.13, 1.3.99.2, 1.3.99.3 | ECP_0251 | -
Butanoyl-CoA:oxygen 2-oxidoreductase | H(+) + crotonoyl-CoA(4-) + FADH2 <=> H(+) + butanoyl-CoA + FAD | intracellular | 1.3.3.6, 1.3.8.1, 1.3.8.7, 1.3.99.-, 1.3.99.2, 1.3.99.3 | ECP_0251 | -
Long-chain-fatty-acid:[acyl-carrier-protein] ligase (AMP-forming) | ATP + oleate + holo-[acyl-carrier protein] <=> diphosphate(3-) + AMP + acyl-[acyl-carrier protein] | intracellular | 6.2.1.20 | ECP_2849 or MetaCyc_GIY5_2870_MONOMER | -
Palmitate:CoA ligase (AMP-forming) | diphosphate(3-) + AMP + palmitoyl-CoA <=> palmitate + CoA + ATP | intracellular | 6.2.1.12, 6.2.1.3 | ECP_1748 | -
cis,cis-3,6-Dodecadienoyl-CoA delta3-cis-delta2-trans-isomerase | trans,cis-Lauro-2,6-dienoyl-CoA <=> cis,cis-3,6-Dodecadienoyl-CoA | intracellular | 5.3.3.8 | ECP_2379 or ECP_4059 | -

Subsystem: Fatty acid degradation